Acinetobacter baumannii AYE_GCF_000069245.1.seed (wupeng1998/PEAR): Reactions with no subsystem (part 2 of 2)
Organism: Acinetobacter baumannii AYE
330 reactions and 217 genes.

152. 10-Formyltetrahydrofolate:L-glutamate ligase (ADP-forming) (rxn01210_c0), EC 6.3.2.12, 6.3.2.17
   ATP + L-Glutamate + 10-Formyltetrahydrofolate → ADP + Phosphate + H+ + 10-Formyl-THF-L-glutamate  (cytosol)
   Genes: WP_000813093.1 and WP_000813093.1

153. methionyl aminopeptidase (rxn12640_c0)
   H2O + ala-L-glu-L ⇌ L-Glutamate + L-Alanine  (cytosol)
   Genes: WP_001017234.1 or map or WP_001202776.1 or WP_000673449.1

154. gamma-glutamyltranspeptidase family protein (rxn02792_c0), EC 2.3.2.2
   L-Glutamate + H+ + L-3-Cyanoalanine → H2O + CO2 + gamma-Glutamyl-3-aminopropiononitrile  (cytosol)
   Genes: WP_001042913.1

155. methionyl aminopeptidase (rxn12644_c0)
   H2O + ala-L-Thr-L ⇌ L-Alanine + L-Threonine  (cytosol)
   Genes: WP_001017234.1 or map or WP_001202776.1 or WP_000673449.1

156. aminopeptidase (rxn12639_c0), EC 3.4.13.18
   H2O + Ala-Gln ⇌ L-Alanine + L-Glutamine  (cytosol)
   Genes: WP_001017234.1 or map or WP_001202776.1 or WP_000673449.1

157. aminopeptidase (rxn12633_c0), EC 3.4.13.18
   H2O + ala-L-asp-L ⇌ L-Alanine + L-Aspartate  (cytosol)
   Genes: WP_001017234.1 or map or WP_001202776.1 or WP_000673449.1

158. aminopeptidase (rxn12642_c0), EC 3.4.13.18
   H2O + Ala-His ⇌ L-Alanine + L-Histidine  (cytosol)
   Genes: WP_001017234.1 or map or WP_001202776.1 or WP_000673449.1

159. methionyl aminopeptidase (rxn12636_c0)
   H2O + H+ + met-L-ala-L ⇌ L-Alanine + L-Methionine  (cytosol)
   Genes: WP_001017234.1 or map or WP_001202776.1 or WP_000673449.1

160. UDP-N-acetylmuramate-alanine ligase (rxn11251_c0)
   ATP + L-Alanine + UDP-MurNAc → H2O + ADP + Phosphate + UDP-N-acetylmuramoyl-L-alanine  (cytosol)

161. aminopeptidase (rxn12635_c0), EC 3.4.13.18
   H2O + Gly-Met ⇌ Glycine + L-Methionine  (cytosol)
   Genes: WP_001017234.1 or map or WP_001202776.1 or WP_000673449.1

162. Gly-Leu aminopeptidase (rxn12845_c0), EC 3.4.11.2
   H2O + Gly-Leu ⇌ Glycine + L-Leucine  (cytosol)
   Genes: WP_001017234.1 or map or WP_001202776.1 or WP_000673449.1

163. methionyl aminopeptidase (rxn12645_c0)
   H2O + gly-asn-L ⇌ Glycine + L-Asparagine  (cytosol)
   Genes: WP_001017234.1 or map or WP_001202776.1 or WP_000673449.1

164. thiazole phosphate synthesis (rxn09310_c0)
   ATP + L-Tyrosine + L-Cysteine + 1-deoxy-D-xylulose5-phosphate → H2O + CO2 + PPi + AMP + L-Alanine + 2 H+ + 4-Methyl-5--2-phosphoethyl-thiazole + 4-Hydroxy-benzylalcohol  (cytosol)

165. Sulfate adenyltransferase (rxn09240_c0)
   H2O + ATP + GTP + Sulfate → Phosphate + PPi + GDP + H+ + APS  (cytosol)
   Genes: WP_000019495.1 and cysD

166. AMP,sulfite:thioredoxin-disulfide oxidoreductase(adenosine-5'-phosphosulfate-forming) (rxn05256_c0), EC 1.8.4.10
   APS + trdrd → AMP + H+ + Sulfite + trdox  (cytosol)
   Genes: FQU82_RS15840

167. phosphoadenylyl-sulfate reductase (glutaredoxin) (rxn09069_c0), EC 1.8.4.8
   3-phosphoadenylylsulfate + glutaredoxin (reduced) ⇌ Adenosine 3-5-bisphosphate + H+ + Sulfite + glutaredoxin (oxidized)  (cytosol)
   Genes: grxC

168. Adenosine 3',5'-bisphosphate 3'-phosphohydrolase (rxn00137_c0), EC 3.1.3.7
   H2O + Adenosine 3-5-bisphosphate → Phosphate + AMP  (cytosol)
   Genes: WP_000471048.1

169. ribonucleoside-diphosphate reductase (UDP) (glutaredoxin) (rxn09234_c0)
   UDP + glutaredoxin (reduced) ⇌ H2O + dUDP + glutaredoxin (oxidized)  (cytosol)
   Genes: grxC

170. ribonucleoside-diphosphate reductase (GDP) (glutaredoxin) (rxn09232_c0)
   GDP + glutaredoxin (reduced) ⇌ H2O + dGDP + glutaredoxin (oxidized)  (cytosol)
   Genes: grxC

171. peptide-methionine:thioredoxin-disulfide S-oxidoreductase (rxn07438_c0), EC 1.8.4.12
   H2O + trdox + Peptide-L-methionine ⇌ trdrd + Peptide-L-methionine (R)-S-oxide  (cytosol)
   Genes: msrB

172. O3-acetyl-L-serine:thiosulfate 2-amino-2-carboxyethyltransferase (reducing, L-cysteine-forming) (rxn05733_c0), EC 2.5.1.47, 2.5.1.49
   H2S2O3 + O-Acetyl-L-serine + trdrd → Acetate + H+ + Sulfite + L-Cysteine + trdox  (cytosol)
   Genes: WP_000063934.1

173. hydrogen peroxide reductase (thioredoxin) (rxn09296_c0), EC 1.11.1.-
   H2O2 + trdrd → 2 H2O + trdox  (cytosol)
   Genes: FQU82_RS14840

174. L-allo-threonine dehydrogenase (rxn08172_c0)
   NADP + L-Allothreonine ⇌ NADPH + H+ + L-2-Amino-acetoacetate  (cytosol)
   Genes: FQU82_RS14695

175. succinate dehyrdogenase (rxn10126_c0)
   FADH2 + Ubiquinone-8 → FAD + H+ + Ubiquinol-8  (cytosol)
   Genes: sdhD or sdhC

176. P1,P5-bis(5'-adenosyl)pentaphosphate nucleotidohydrolase (ATP-forming) (rxn08137_c0), EC 3.6.1.61
   H2O + Bis(5'-adenosyl) pentaphosphate ⇌ ATP + ADP  (cytosol)
   Genes: WP_000167234.1

177. Methyltransferase (rxn11944_c0), EC 2.1.1.-
   S-Adenosyl-L-methionine + Tetrahydropteroyltri-L-glutamate → S-Adenosyl-homocysteine + H+ + 5-Methyltetrahydropteroyltri-L-glutamate  (cytosol)
   Genes: WP_000735356.1

178. diacylglycerol kinase (n-C14:1) (rxn08296_c0), EC 2.7.1.107
   ATP + 1,2-Diacyl-sn-glycerol ditetradec-7-enoyl → ADP + 1,2-ditetradec-7-enoyl-sn-glycerol 3-phosphate  (cytosol)
   Genes: FQU82_RS15270

179. CDP-diacylglycerol synthetase (n-C14:1) (rxn08308_c0), EC 2.7.7.41
   CTP + 1,2-ditetradec-7-enoyl-sn-glycerol 3-phosphate → PPi + H+ + CDP-1,2-ditetradec-7-enoylglycerol  (cytosol)
   Genes: FQU82_RS11725

180. anteisoheptadecanoyl-Diacylglycerol kinase (rxn10254_c0), EC 2.7.1.107
   ATP + 1,2-Dianteisoheptadecanoyl-sn-glycerol ⇌ ADP + 1,2-dianteisoheptadecanoyl-sn-glycerol 3-phosphate  (cytosol)
   Genes: FQU82_RS15270

181. anteisoheptadecanoyl-phosphatidate cytidylyltransferase (rxn10221_c0), EC 2.7.7.41
   CTP + 1,2-dianteisoheptadecanoyl-sn-glycerol 3-phosphate → PPi + H+ + CDP-1,2-dianteisoheptadecanoylglycerol  (cytosol)
   Genes: FQU82_RS11725

182. 6-methyl-trans-oct-2-enoyl-ACP:NAD+ oxidoreductase (A-specific) (rxn05434_c0), EC 1.3.1.0
   NADH + H+ + 6-methyl-trans-oct-2-enoyl-ACP → NAD + 6-methyl-octanoyl-ACP  (cytosol)
   Genes: FQU82_RS03095

183. 5-methyl-3-hydroxy-hexanoyl-ACP hydro-lyase (rxn05386_c0), EC 4.2.1.0
   5-methyl-3-hydroxy-hexanoyl-ACP ⇌ H2O + 5-methyl-trans-hex-2-enoyl-ACP  (cytosol)
   Genes: fabZ

184. 5-methyl-trans-hex-2-enoyl-ACP:NAD+ oxidoreductase (A-specific) (rxn05439_c0), EC 1.3.1.0
   NADH + H+ + 5-methyl-trans-hex-2-enoyl-ACP → NAD + 5-methyl-hexanoyl-ACP  (cytosol)
   Genes: FQU82_RS03095

185. FMNH2-dependent monooxygenase (sulfoacetate) (rxn08471_c0)
   O2 + FMNH2 + Sulfoacetate → H2O + Glyoxalate + FMN + H+ + Sulfite  (cytosol)
   Genes: WP_000689562.1

186. aldehyde dehydrogenase (glyoxylate, NAD) (rxn05734_c0)
   H2O + NAD + Glyoxalate ⇌ NADH + 2 H+ + Oxalate  (cytosol)
   Genes: WP_001269058.1 or WP_001183470.1 or WP_000123063.1 or WP_001040557.1 or WP_001088252.1 or WP_001165065.1

187. RXN-13329 (rxn23589_c0)
   NH3 + Glyoxalate → H2O + Iminoglycine  (cytosol)

188. 7-methyl-3-hydroxy-octanoyl-ACP hydro-lyase (rxn05390_c0), EC 4.2.1.0
   7-methyl-3-hydroxy-octanoyl-ACP ⇌ H2O + 7-methyl-trans-oct-2-enoyl-ACP  (cytosol)
   Genes: fabZ

189. 7-methyl-trans-oct-2-enoyl-ACP:NAD+ oxidoreductase (A-specific) (rxn05440_c0), EC 1.3.1.0
   NADH + H+ + 7-methyl-trans-oct-2-enoyl-ACP → NAD + 7-methyl-octanoyl-ACP  (cytosol)
   Genes: FQU82_RS03095

190. 12-methyl-trans-tetra-dec-2-enoyl-ACP:NAD+ oxidoreductase (A-specific) (rxn05437_c0), EC 1.3.1.0
   NADH + H+ + 12-methyl-trans-tetra-dec-2-enoyl-ACP → NAD + 12-methyl-tetra-decanoyl-ACP  (cytosol)
   Genes: FQU82_RS03095

191. ATP:L-selenomethione S-adenosyltransferase (rxn03264_c0), EC 2.5.1.6
   H2O + ATP + Selenomethionine → Phosphate + PPi + H+ + Se-Adenosylselenomethionine  (cytosol)
   Genes: WP_001209545.1

192. (S)-Malate:oxygen oxidoreductase (rxn00264_c0), EC 1.1.3.3
   O2 + L-Malate → H2O2 + Oxaloacetate  (cytosol)
   Genes: WP_000714076.1

193. NAD kinase (dTTP) (rxn10060_c0), EC 2.7.1.23
   NAD + TTP → NADP + H+ + dTDP  (cytosol)
   Genes: FQU82_RS13260

194. methionyl aminopeptidase (rxn12638_c0)
   H2O + gly-pro-L → Glycine + L-Proline  (cytosol)
   Genes: WP_001017234.1 or map or WP_001202776.1 or WP_000673449.1

195. proline oxidase (rxn13741_c0), EC 1.5.1.2
   L-Proline + Ubiquinone-8 → H+ + 1-Pyrroline-5-carboxylate + Ubiquinol-8  (cytosol)
   Genes: WP_001094968.1

196. FACOAL150(anteiso) (rxn05248_c0), EC 6.2.1.3
   ATP + CoA + fa4 → PPi + AMP + fa4coa  (cytosol)
   Genes: FQU82_RS01545

197. N-Acetyl-D-glucosamine(anhydrous)N-Acetylmuramyl-tetrapeptide beta -1,4-N-acetylglucosaminidase (rxn08078_c0)
   H2O + N-Acetyl-D-glucosamine(anhydrous)N-Acetylmuramyl-tetrapeptide ⇌ N-Acetyl-D-glucosamine + 1,6-anhydrous-N-Acetylmuramyl-tetrapeptide  (cytosol)
   Genes: WP_000578593.1

198. anhydrous-N-Acetylmuramyl-tetrapeptide amidase (rxn08124_c0)
   H2O + 1,6-anhydrous-N-Acetylmuramyl-tetrapeptide ⇌ L-alanine-D-glutamate-meso-2,6-diaminoheptanedioate-D-alanine + 1,6-anhydrous-N-Acetylmuramate  (cytosol)
   Genes: WP_000810005.1

199. UDP-N-acetylmuramate:L-alanyl-gamma-D-glutamyl-meso-diaminopimelate-D-alanine ligase (rxn09360_c0)
   ATP + UDP-MurNAc + L-alanine-D-glutamate-meso-2,6-diaminoheptanedioate-D-alanine → ADP + Phosphate + H+ + UDP-N-acetylmuramoyl-L-alanyl-D-gamma-glutamyl-meso-2,6-diaminopimelate-D-alanine  (cytosol)
   Genes: WP_000550101.1

200. N-Acetyl-D-glucosamine(anhydrous)N-Acetylmuramyl-tetrapeptide amidase (rxn08076_c0)
   H2O + N-Acetyl-D-glucosamine(anhydrous)N-Acetylmuramyl-tetrapeptide ⇌ L-alanine-D-glutamate-meso-2,6-diaminoheptanedioate-D-alanine + N-Acetyl-D-glucosamine(anhydrous)N-Acetylmuramic acid  (cytosol)
   Genes: WP_000810005.1

201. N-Acetyl-D-glucosamine(anhydrous)N-Acetylmuramyl-tripeptide amidase (rxn08073_c0)
   H2O + N-Acetyl-D-glucosamine(anhydrous)N-Acetylmuramyl-tripeptide ⇌ L-alanine-D-glutamate-meso-2,6-diaminoheptanedioate + N-Acetyl-D-glucosamine(anhydrous)N-Acetylmuramic acid  (cytosol)
   Genes: WP_000810005.1

202. anhydrous-N-Acetylmuramyl-tripeptide amidase (rxn08123_c0)
   H2O + 1,6-anhydrous-N-Acetylmuramyl-tripeptide ⇌ L-alanine-D-glutamate-meso-2,6-diaminoheptanedioate + 1,6-anhydrous-N-Acetylmuramate  (cytosol)
   Genes: WP_000810005.1

203. 1,6-anhydrous-N-Acetylmuramate kinase (rxn08136_c0)
   H2O + ATP + 1,6-anhydrous-N-Acetylmuramate → ADP + MurNAc 6-phosphate  (cytosol)
   Genes: WP_001274579.1

204. lactate oxidation (rxn08792_c0), EC 1.1.2.3
   L-Lactate + Ubiquinone-8 → Pyruvate + Ubiquinol-8  (cytosol)
   Genes: lldD

205. isopentadecanoyl-Diacylglycerol kinase (rxn10256_c0), EC 2.7.1.107
   ATP + 1,2-Diisopentadecanoyl-sn-glycerol ⇌ ADP + 1,2-diisopentadecanoyl-sn-glycerol 3-phosphate  (cytosol)
   Genes: FQU82_RS15270

206. isopentadecanoyl-phosphatidate cytidylyltransferase (rxn10223_c0), EC 2.7.7.41
   CTP + 1,2-diisopentadecanoyl-sn-glycerol 3-phosphate → PPi + H+ + CDP-1,2-diisopentadecanoylglycerol  (cytosol)
   Genes: FQU82_RS11725

207. 8-methyl-trans-dec-2-enoyl-ACP:NAD+ oxidoreductase (A-specific) (rxn05435_c0), EC 1.3.1.0
   NADH + H+ + 8-methyl-trans-dec-2-enoyl-ACP → NAD + 8-methyl-decanoyl-ACP  (cytosol)
   Genes: FQU82_RS03095

208. diacylglycerol kinase (n-C16:0) (rxn08297_c0), EC 2.7.1.107
   ATP + 1,2-Diacyl-sn-glycerol dihexadecanoyl → ADP + 1,2-dihexadecanoyl-sn-glycerol 3-phosphate  (cytosol)
   Genes: FQU82_RS15270

209. CDP-diacylglycerol synthetase (n-C16:0) (rxn08309_c0), EC 2.7.7.41
   CTP + 1,2-dihexadecanoyl-sn-glycerol 3-phosphate → PPi + H+ + CDP-1,2-dihexadecanoylglycerol  (cytosol)
   Genes: FQU82_RS11725

210. 14-methyl-trans-pentadec-2-enoyl-ACP:NAD+ oxidoreductase (A-specific) (rxn05450_c0), EC 1.3.1.0
   NADH + H+ + 14-methyl-trans-pentadec-2-enoyl-ACP → NAD + 14-methyl-pentadecanoyl-ACP  (cytosol)
   Genes: FQU82_RS03095

211. 13-methyl-trans-tetra-dec-2-enoyl-ACP:NAD+ oxidoreductase (A-specific) (rxn05443_c0), EC 1.3.1.0
   NADH + H+ + 13-methyl-trans-tetra-dec-2-enoyl-ACP → NAD + 13-methyl-tetra-decanoyl-ACP  (cytosol)
   Genes: FQU82_RS03095

212. Undecaprenyl-diphospho-N-acetylmuramoyl-(N-acetylglucosamine)- (rxn03406_c0), EC 6.3.1.2
   ATP + NH3 + Undecaprenyl-diphospho-N-acetylmuramoyl-(N-acetylglucosamine)-L-alanyl-D-glutamyl-L-lysyl-D-alanyl-D-alanine → ADP + Phosphate + H+ + Undecaprenyl-diphospho-N-acetylmuramoyl-(N-acetylglucosamine)-L-alanyl-D-glutaminyl-L-lysyl-D-alanyl-D-alanine  (cytosol)
   Genes: glnA

213. 10-methyl-trans-undec-2-enoyl-ACP:NAD+ oxidoreductase (A-specific) (rxn05448_c0), EC 1.3.1.0
   NADH + H+ + 10-methyl-trans-undec-2-enoyl-ACP → NAD + 10-methyl-undecanoyl-ACP  (cytosol)
   Genes: FQU82_RS03095

214. 6-methyl-trans-hept-2-enoyl-ACP:NAD+ oxidoreductase (A-specific) (rxn05446_c0), EC 1.3.1.0
   NADH + H+ + 6-methyl-trans-hept-2-enoyl-ACP → NAD + 6-methyl-heptanoyl-ACP  (cytosol)
   Genes: FQU82_RS03095

215. 11-methyl-3-hydroxy-dodecanoyl-ACP hydro-lyase (rxn05398_c0), EC 4.2.1.0
   11-methyl-3-hydroxy-dodecanoyl-ACP ⇌ H2O + 11-methyl-trans-dodec-2-enoyl-ACP  (cytosol)
   Genes: fabZ

216. 11-methyl-trans-dodec-2-enoyl-ACP:NAD+ oxidoreductase (A-specific) (rxn05442_c0), EC 1.3.1.0
   NADH + H+ + 11-methyl-trans-dodec-2-enoyl-ACP → NAD + 11-methyl-dodecanoyl-ACP  (cytosol)
   Genes: FQU82_RS03095

217. guanylate kinase (GMP:dATP) (rxn09562_c0)
   H+ + dATP + GMP ⇌ GDP + dADP  (cytosol)
   Genes: gmk

218. 3-hydroxyacyl-[acyl-carrier-protein] dehydratase (n-C12:1) (rxn07976_c0), EC 4.2.1.61
   (R)-3-hydroxy-cis-dodec-5-enoyl-[acyl-carrier protein] ⇌ H2O + trans-3-cis-5-dodecenoyl-[acyl-carrier protein]  (cytosol)
   Genes: fabZ

219. murein D,D-carboxypeptidase (murein5p4p) (periplasm) (rxn08893_c0), EC 3.4.16.4
   H2O + two linked disacharide pentapeptide and tetrapeptide murein units (uncrosslinked, middle of chain) ⇌ D-Alanine + two linked disacharide tetrapeptide murein units (uncrosslinked, middle of chain)  (cytosol)
   Genes: dacC or WP_000667907.1 or pbpG

220. murein D,D-carboxypeptidase (murein5px4p) (periplasm) (rxn08890_c0), EC 3.4.16.4
   H2O + two disacharide linked murein units, pentapeptide crosslinked tetrapeptide (A2pm->D-ala) (middle of chain) ⇌ D-Alanine + two disacharide linked murein units, tetrapeptide corsslinked tetrapeptide (A2pm->D-ala) (middle of chain)  (cytosol)
   Genes: dacC or WP_000667907.1 or pbpG

221. murein D,D-endopeptidase (murein4px4p) (periplasm) (rxn08895_c0)
   H2O + two disacharide linked murein units, tetrapeptide corsslinked tetrapeptide (A2pm->D-ala) (middle of chain) ⇌ two linked disacharide tetrapeptide murein units (uncrosslinked, middle of chain)  (cytosol)
   Genes: dacC or WP_000667907.1 or pbpG

222. 14-methyl-3-hydroxy-hexa-decanoyl-ACP hydro-lyase (rxn05381_c0), EC 4.2.1.0
   14-methyl-3-hydroxy-hexa-decanoyl-ACP ⇌ H2O + 14-methyl-trans-hexa-dec-2-enoyl-ACP  (cytosol)
   Genes: fabZ

223. 14-methyl-trans-hexa-dec-2-enoyl-ACP:NAD+ oxidoreductase (A-specific) (rxn05438_c0), EC 1.3.1.0
   NADH + H+ + 14-methyl-trans-hexa-dec-2-enoyl-ACP → NAD + 14-methyl-hexa-decanoyl-ACP  (cytosol)
   Genes: FQU82_RS03095

224. aminopeptidase (rxn12643_c0), EC 3.4.13.18
   H2O + Ala-Leu → L-Alanine + L-Leucine  (cytosol)
   Genes: WP_001017234.1 or map or WP_001202776.1 or WP_000673449.1

225. 15-methyl-3-hydroxy-hexa-decanoyl-ACP hydro-lyase (rxn05406_c0), EC 4.2.1.0
   15-methyl-3-hydroxy-hexa-decanoyl-ACP ⇌ H2O + 15-methyl-trans-hexa-dec-2-enoyl-ACP  (cytosol)
   Genes: fabZ

226. 15-methyl-trans-hexa-dec-2-enoyl-ACP:NAD+ oxidoreductase (A-specific) (rxn05444_c0), EC 1.3.1.0
   NADH + H+ + 15-methyl-trans-hexa-dec-2-enoyl-ACP → NAD + 15-methyl-hexa-decanoyl-ACP  (cytosol)
   Genes: FQU82_RS03095

227. myristoyl-lipoteichoic acid synthesis (n=24), linked, glucose substituted (rxn10299_c0), EC 2.4.1.52
   24 UDP-glucose + Myristoyllipoteichoic acid (n=24), linked, unsubstituted ⇌ 24 UDP + Myristoyllipoteichoic acid (n=24), linked, glucose substituted  (cytosol)
   Genes: WP_000706922.1

228. FACOAL170(anteiso) (rxn05251_c0), EC 6.2.1.3
   ATP + CoA + fa12 → PPi + AMP + fa12coa  (cytosol)
   Genes: FQU82_RS01545

229. fatty-acid-CoA thioesterase (tetradecenoate) (rxn08442_c0)
   H2O + Tetradecenoyl-CoA → CoA + 2 H+ + tetradecenoate  (cytosol)
   Genes: FQU82_RS17220

230. polyphosphate kinase (rxn09176_c0), EC 2.7.4.1
   ATP + Phosphate ⇌ ADP + PPi  (cytosol)
   Genes: WP_001090305.1

231. isohexadecanoyl-Diacylglycerol kinase (rxn10258_c0), EC 2.7.1.107
   ATP + 1,2-Diisohexadecanoyl-sn-glycerol → ADP + 1,2-diisohexadecanoyl-sn-glycerol 3-phosphate  (cytosol)
   Genes: FQU82_RS15270

232. isohexadecanoyl-phosphatidate cytidylyltransferase (rxn10225_c0), EC 2.7.7.41
   CTP + 1,2-diisohexadecanoyl-sn-glycerol 3-phosphate → PPi + H+ + CDP-1,2-diisohexadecanoylglycerol  (cytosol)
   Genes: FQU82_RS11725

233. Lysophospholipase L2 (2-acylglycerophosphoglycerol, n-C14:1) (rxn08847_c0), EC 3.1.1.5
   H2O + 2-Acyl-sn-glycero-3-phosphoglycerol tetradec-7-enoyl → H+ + Glycerophosphoglycerol + tetradecenoate  (cytosol)
   Genes: WP_001098135.1 or WP_001290021.1 or WP_000782587.1

234. diacylglycerol kinase (n-C18:0) (rxn08299_c0), EC 2.7.1.107
   ATP + 1,2-Diacyl-sn-glycerol dioctadecanoyl → ADP + 1,2-dioctadecanoyl-sn-glycerol 3-phosphate  (cytosol)
   Genes: FQU82_RS15270

235. CDP-diacylglycerol synthetase (n-C18:0) (rxn08311_c0), EC 2.7.7.41
   CTP + 1,2-dioctadecanoyl-sn-glycerol 3-phosphate → PPi + H+ + CDP-1,2-dioctadecanoylglycerol  (cytosol)
   Genes: FQU82_RS11725

236. Poly(glycerol-phosphate) alpha-glucosyltransferase (rxn10193_c0), EC 2.4.1.52
   45 UDP-glucose + Prenol-45n teichoic acid ⇌ 45 UDP + Prenol-45n teichoic acid-glucose substituted  (cytosol)
   Genes: WP_000706922.1

237. NADH:hydrogen-peroxide oxidoreductase (rxn00066_c0), EC 1.11.1.1
   NADH + H2O2 + H+ → 2 H2O + NAD  (cytosol)
   Genes: WP_000886809.1 or ahpF or ahpC

238. FMNH2-dependent monooxygenase (butanesulfonate) (rxn08470_c0), EC 1.14.14.5
   O2 + FMNH2 + butanesulfonate → H2O + FMN + H+ + Sulfite + Butanal  (cytosol)
   Genes: WP_000689562.1

239. isoheptadecanoyl-Diacylglycerol kinase (rxn10253_c0), EC 2.7.1.107
   ATP + 1,2-Diisoheptadecanoyl-sn-glycerol ⇌ ADP + 1,2-diisoheptadecanoyl-sn-glycerol 3-phosphate  (cytosol)
   Genes: FQU82_RS15270

240. isoheptadecanoyl-phosphatidate cytidylyltransferase (rxn10220_c0), EC 2.7.7.41
   CTP + 1,2-diisoheptadecanoyl-sn-glycerol 3-phosphate → PPi + H+ + CDP-1,2-diisoheptadecanoylglycerol  (cytosol)
   Genes: FQU82_RS11725

241. 3-hydroxyacyl-[acyl-carrier-protein] dehydratase (n-C18:0) (rxn07979_c0), EC 4.2.1.61
   R-3-Hydroxyoctadecanoyl-acyl-carrierprotein- ⇌ H2O + trans-octadec-2-enoyl-[acyl-carrier protein]  (cytosol)
   Genes: fabZ

242. enoyl-[acyl-carrier-protein] reductase (NADH) (n-C18:0) (rxn08396_c0), EC 1.3.1.9
   NADH + H+ + trans-octadec-2-enoyl-[acyl-carrier protein] ⇌ NAD + Octadecanoyl-ACP  (cytosol)
   Genes: FQU82_RS03095

243. 10-methyl-3-hydroxy-dodecanoyl-ACP hydro-lyase (rxn05373_c0), EC 4.2.1.0
   10-methyl-3-hydroxy-dodecanoyl-ACP ⇌ H2O + 10-methyl-trans-dodec-2-enoyl-ACP  (cytosol)
   Genes: fabZ

244. 10-methyl-trans-dodec-2-enoyl-ACP:NAD+ oxidoreductase (A-specific) (rxn05436_c0), EC 1.3.1.0
   NADH + H+ + 10-methyl-trans-dodec-2-enoyl-ACP → NAD + 10-methyl-dodecanoyl-ACP  (cytosol)
   Genes: FQU82_RS03095

245. 3-Oxooctodecanoyl-ACP:malonyl-[acyl-carrier-protein] C-acyltransferase (decarboxylating) (rxn05460_c0), EC 2.3.1.0
   hexadecanoyl-acp + Malonyl-acyl-carrierprotein- → CO2 + ACP + 3-Oxooctodecanoyl-ACP  (cytosol)
   Genes: FQU82_RS04475

246. 3-Hydroxyoctodecanoyl-ACP:NADP+ oxidoreductase (rxn05461_c0), EC 1.1.1.0
   NADPH + H+ + 3-Oxooctodecanoyl-ACP ⇌ NADP + 3-Hydroxyoctodecanoyl-ACP  (cytosol)
   Genes: fabG

247. trans-Octodec-2-enoyl-ACP hydro-lyase (rxn05462_c0), EC 4.2.1.0
   3-Hydroxyoctodecanoyl-ACP ⇌ H2O + trans-Octodec-2-enoyl-ACP  (cytosol)
   Genes: fabZ

248. trans-Octodec-2-enoyl-ACP:NAD+ oxidoreductase (A-specific) (rxn05464_c0), EC 1.3.1.0
   NADH + H+ + trans-Octodec-2-enoyl-ACP → NAD + Octodecanoyl-ACP  (cytosol)

249. nitric oxide, NAD(P)H2:oxygen oxidoreductase (rxn03990_c0), EC 1.14.12.17
   NADH + 2 O2 + 2 NO → NAD + H+ + 2 Nitrate  (cytosol)
   Genes: FQU82_RS17195

250. anteisopentadecanoyl-Diacylglycerol kinase (rxn10257_c0), EC 2.7.1.107
   ATP + 1,2-Dianteisopentadecanoyl-sn-glycerol ⇌ ADP + 1,2-dianteisopentadecanoyl-sn-glycerol 3-phosphate  (cytosol)
   Genes: FQU82_RS15270

251. anteisopentadecanoyl-phosphatidate cytidylyltransferase (rxn10224_c0), EC 2.7.7.41
   CTP + 1,2-dianteisopentadecanoyl-sn-glycerol 3-phosphate → PPi + H+ + CDP-1,2-dianteisopentadecanoylglycerol  (cytosol)
   Genes: FQU82_RS11725

252. FMN-dependent monooxygenase (taurine) (rxn05737_c0), EC 1.14.14.5
   O2 + Taurine + FMNH2 → H2O + FMN + H+ + Sulfite + Aminoacetaldehyde  (cytosol)
   Genes: WP_000689562.1

253. aldehyde dehydrogenase (aminoacetaldehyde, NAD) (rxn05735_c0)
   H2O + NAD + Aminoacetaldehyde → NADH + Glycine + 2 H+  (cytosol)
   Genes: WP_001269058.1 or WP_001183470.1 or WP_000123063.1 or WP_001040557.1 or WP_001088252.1 or WP_001165065.1

254. Lysophospholipase L2 (2-acylglycerophosphoethanolamine, n-C14:1) (rxn08840_c0), EC 3.1.1.5
   H2O + 2-Acyl-sn-glycero-3-phosphoethanolamine tetradec-7-enoyl → H+ + Glycerophosphoethanolamine + tetradecenoate  (cytosol)
   Genes: WP_001098135.1 or WP_001290021.1 or WP_000782587.1

255. FACOAL140(ISO) (rxn05247_c0), EC 6.2.1.3
   ATP + CoA + fa1 → PPi + AMP + fa1coa  (cytosol)
   Genes: FQU82_RS01545

256. isotetradecanoyl-lipoteichoic acid synthesis (n=24), linked, glucose substituted (rxn10303_c0), EC 2.4.1.52
   24 UDP-glucose + Isotetradecanoyllipoteichoic acid (n=24), linked, unsubstituted ⇌ 24 UDP + Isotetradecanoyllipoteichoic acid (n=24), linked, glucose substituted  (cytosol)
   Genes: WP_000706922.1

257. malonate carboxy-lyase (biotin-independent/biotin-dependent) (rxn12206_c0), EC 4.1.1.88, 4.1.1.89
   H+ + Malonate → CO2 + Acetate  (cytosol)
   Genes: WP_001017588.1 or WP_000399235.1 or WP_000129850.1 or WP_000448952.1

258. FMNH2-dependent monooxygenase (ethanesulfonate) (rxn08469_c0)
   O2 + FMNH2 + ethanesulfonate → H2O + FMN + H+ + Acetaldehyde + Sulfite  (cytosol)
   Genes: WP_000689562.1

259. nitric oxide, NADPH2:oxygen oxidoreductase (rxn03991_c0), EC 1.14.12.17
   NADPH + 2 O2 + 2 NO → NADP + H+ + 2 Nitrate  (cytosol)
   Genes: FQU82_RS17195

260. 9-methyl-trans-dec-2-enoyl-ACP:NAD+ oxidoreductase (A-specific) (rxn05441_c0), EC 1.3.1.0
   NADH + H+ + 9-methyl-trans-dec-2-enoyl-ACP → NAD + 9-methyl-decanoyl-ACP  (cytosol)
   Genes: FQU82_RS03095

261. 4-methyl-trans-pent-2-enoyl-ACP:NAD+ oxidoreductase (A-specific) (rxn05445_c0), EC 1.3.1.0
   NADH + H+ + 4-methyl-trans-pent-2-enoyl-ACP → NAD + 4-methyl-pentanoyl-ACP  (cytosol)
   Genes: FQU82_RS03095

262. 12-methyl-trans-tridec-2-enoyl-ACP:NAD+ oxidoreductase (A-specific) (rxn05449_c0), EC 1.3.1.0
   NADH + H+ + 12-methyl-trans-tridec-2-enoyl-ACP → NAD + 12-methyl-tridecanoyl-ACP  (cytosol)
   Genes: FQU82_RS03095

263. FACOAL170(ISO) (rxn05252_c0), EC 6.2.1.3
   ATP + CoA + fa11 → PPi + AMP + fa11coa  (cytosol)
   Genes: FQU82_RS01545

264. Lysophospholipase L1 (2-acylglycerophosphoethanolamine, n-C18:0) (periplasm) (rxn08808_c0), EC 3.1.1.5
   H2O + H+ + L-2-Lysophosphatidylethanolamine → Glycerophosphoethanolamine + ocdca  (cytosol)
   Genes: WP_001098135.1 or WP_001290021.1 or WP_000782587.1

265. D-glucose-6-phosphate aldose-ketose-isomerase (rxn00558_c0), EC 5.3.1.9
   D-glucose-6-phosphate ⇌ D-fructose-6-phosphate  (cytosol)
   Genes: WP_000045515.1

266. 4-methyl-3-hydroxy-hexanoyl-ACP hydro-lyase (rxn05361_c0), EC 4.2.1.0
   4-methyl-3-hydroxy-hexanoyl-ACP ⇌ H2O + 4-methyl-trans-hex-2-enoyl-ACP  (cytosol)
   Genes: fabZ

267. 4-methyl-trans-hex-2-enoyl-ACP:NAD+ oxidoreductase (A-specific) (rxn05433_c0), EC 1.3.1.0
   NADH + H+ + 4-methyl-trans-hex-2-enoyl-ACP → NAD + 4-methyl-hexanoyl-ACP  (cytosol)
   Genes: FQU82_RS03095

268. isohexadecanoyl-lipoteichoic acid synthesis (n=24), linked, glucose substituted (rxn10306_c0), EC 2.4.1.52
   24 UDP-glucose + Isohexadecanoyllipoteichoic acid (n=24), linked, unsubstituted ⇌ 24 UDP + Isohexadecanoyllipoteichoic acid (n=24), linked, glucose substituted  (cytosol)
   Genes: WP_000706922.1

269. FACOAL150(ISO) (rxn05249_c0), EC 6.2.1.3
   ATP + CoA + fa3 → PPi + AMP + fa3coa  (cytosol)
   Genes: FQU82_RS01545

270. 3-Hydroxy-2-methylpropanoate:NAD+ oxidoreductase (rxn01480_c0), EC 1.1.1.31
   NAD + 3-Hydroxyisobutyrate ⇌ NADH + H+ + 3-Oxo-2-methylpropanoate  (cytosol)
   Genes: WP_001017291.1 or WP_000398495.1 or WP_000220505.1 or WP_001274334.1 or WP_000580942.1

271. 2-Methyl-3-oxopropanoate:NAD+ oxidoreductase (CoA-propanoylating) (rxn00671_c0), EC 1.2.1.27
   NAD + CoA + 3-Oxo-2-methylpropanoate ⇌ NADH + CO2 + Propionyl-CoA  (cytosol)
   Genes: WP_001092394.1

272. Dihydrolipoamide:NAD+ oxidoreductase (rxn01241_c0), EC 1.8.1.4
   NAD + Dihydrolipoamide ⇌ NADH + H+ + Lipoamide  (cytosol)
   Genes: lpdA or WP_000459896.1 or WP_001287542.1

273. Lysophospholipase L2 (2-acylglycerophosphotidate, n-C14:1) (rxn08819_c0), EC 3.1.1.5
   H2O + 2-tetradec-7-enoyl-sn-glycerol 3-phosphate → 2 H+ + Glycerol-3-phosphate + tetradecenoate  (cytosol)
   Genes: WP_001098135.1 or WP_001290021.1 or WP_000782587.1

274. murein D,D-endopeptidase (murein4px4px4p) (periplasm) (rxn08898_c0)
   H2O + three disacharide linked murein units (tetrapeptide crosslinked tetrapeptide (A2pm->D-ala) & tetrapeptide corsslinked tetrapeptide (A2pm->D-ala)) (middle of chain) ⇌ three disacharide linked murein units (tetrapeptide crosslinked tetrapeptide (A2pm->D-ala), one uncrosslinked tetrapaptide) (middle of chain)  (cytosol)
   Genes: dacC or WP_000667907.1 or pbpG

275. diacylglycerol kinase (n-C12:0) (rxn08294_c0), EC 2.7.1.107
   ATP + 1,2-Diacyl-sn-glycerol didodecanoyl → ADP + 1,2-didodecanoyl-sn-glycerol 3-phosphate  (cytosol)
   Genes: FQU82_RS15270

276. CDP-diacylglycerol synthetase (n-C12:0) (rxn08306_c0), EC 2.7.7.41
   CTP + 1,2-didodecanoyl-sn-glycerol 3-phosphate → PPi + H+ + CDP-1,2-didodecanoylglycerol  (cytosol)
   Genes: FQU82_RS11725

277. FMNH2-dependent monooxygenase (rxn08467_c0), EC 1.14.14.5
   O2 + FMNH2 + Isethionate → H2O + FMN + H+ + Sulfite + Glycolaldehyde  (cytosol)
   Genes: WP_000689562.1

278. GLYCOLALD-DEHYDROG-RXN (rxn30685_c0)
   NAD + Glycolaldehyde → NADH + Glycolate  (cytosol)

279. Gp4G hydrolase (rxn08667_c0)
   H2O + GppppG ⇌ 2 GDP  (cytosol)
   Genes: WP_000167234.1

280. 8-methyl-trans-non-2-enoyl-ACP:NAD+ oxidoreductase (A-specific) (rxn05447_c0), EC 1.3.1.0
   NADH + H+ + 8-methyl-trans-non-2-enoyl-ACP → NAD + 8-methyl-nonanoyl-ACP  (cytosol)
   Genes: FQU82_RS03095

281. Undecaprenyl-diphospho-N-acetylmuramoyl-(N-acetylglucosamine)- (rxn03409_c0), EC 6.3.1.2
   ATP + NH3 + Undecaprenyl-diphospho-N-acetylmuramoyl--N-acetylglucosamine-L-ala-D-glu-meso-2-6-diaminopimeloyl-D-ala-D-ala → ADP + Phosphate + H+ + Undecaprenyl-diphospho-N-acetylmuramoyl-(N-acetylglucosamine)-L-alanyl-D-glutaminyl-meso-2,6-diaminopimeloyl-D-alanyl-D-alanine  (cytosol)
   Genes: glnA

282. 3-hydroxyacyl-[acyl-carrier-protein] dehydratase (n-C14:1) (rxn07977_c0), EC 4.2.1.61
   (R)-3-hydroxy-cis-myristol-7-eoyl-[acyl-carrier protein] ⇌ H2O + trans-3-cis-7-myristoleoyl-[acyl-carrier protein]  (cytosol)
   Genes: fabZ

283. stearoyl-lipoteichoic acid synthesis (n=24), linked, glucose substituted (rxn10300_c0), EC 2.4.1.52
   24 UDP-glucose + Stearoyllipoteichoic acid (n=24), linked, unsubstituted ⇌ 24 UDP + Stearoyllipoteichoic acid (n=24), linked, glucose substituted  (cytosol)
   Genes: WP_000706922.1

284. protein-dithiol:NADP+ oxidoreductase (rxn06526_c0), EC 1.8.1.8
   NADP + Protein dithiol ⇌ NADPH + H+ + Protein disulfide  (cytosol)
   Genes: WP_000733830.1

285. Cystathionine L-homocysteine-lyase (deaminating) (rxn00950_c0), EC 4.4.1.8
   H2O + Cystathionine → NH3 + Pyruvate + Homocysteine  (cytosol)
   Genes: WP_000716504.1

286. 4-amino-2-methyl-5-phosphomethylpyrimidine synthetase (rxn08131_c0)
   H2O + NAD + AIR ⇌ NADH + 2 Formate + 4 H+ + 4-Amino-5-phosphomethyl-2-methylpyrimidine  (cytosol)
   Genes: thiC

287. isotetradecanoyl-Diacylglycerol kinase (rxn10255_c0), EC 2.7.1.107
   ATP + 1,2-Diisotetradecanoyl-sn-glycerol ⇌ ADP + 1,2-diisotetradecanoyl-sn-glycerol 3-phosphate  (cytosol)
   Genes: FQU82_RS15270

288. isotetradecanoyl-phosphatidate cytidylyltransferase (rxn10222_c0), EC 2.7.7.41
   CTP + 1,2-diisotetradecanoyl-sn-glycerol 3-phosphate → PPi + H+ + CDP-1,2-diisotetradecanoylglycerol  (cytosol)
   Genes: FQU82_RS11725

289. polyphosphate kinase (rxn00104_c0), EC 2.7.4.1
   ATP + PPi + H+ ⇌ ADP + Triphosphate  (cytosol)
   Genes: WP_001090305.1

290. adenylate kinase (Inorganic triphosphate) (rxn10052_c0)
   AMP + Triphosphate ⇌ ADP + PPi  (cytosol)
   Genes: adk

291. rxn42230_c0, EC 2.5.1.17
   2 ATP + Reduced-Flavoproteins + 2 Cbi(II) ⇌ 3 H+ + 2 Triphosphate + 2 Adenosyl cobinamide + Oxidized-Flavoproteins  (cytosol)
   Genes: WP_000509973.1

292. Nucleoside triphosphate pyrophosphorylase (dttp) (rxn09014_c0), EC 3.6.1.-
   H2O + TTP → PPi + 2 H+ + dTMP  (cytosol)
   Genes: WP_000359493.1

293. diacylglycerol kinase (n-C14:0) (rxn08295_c0), EC 2.7.1.107
   ATP + 1,2-Diacyl-sn-glycerol ditetradecanoyl → ADP + 1,2-ditetradecanoyl-sn-glycerol 3-phosphate  (cytosol)
   Genes: FQU82_RS15270

294. 4-(phosphonooxy)threonine:NAD oxidoreductase (rxn11663_c0), EC 1.1.1.262
   NAD + 4-(Phosphonooxy)-threonine → NADH + CO2 + 3-Amino-2-oxopropyl phosphate  (cytosol)
   Genes: WP_000017231.1

295. diacylglycerol kinase (n-C16:1) (rxn08298_c0), EC 2.7.1.107
   ATP + 1,2-Diacyl-sn-glycerol dihexadec-9-enoyl → ADP + 1,2-dihexadec-9-enoyl-sn-glycerol 3-phosphate  (cytosol)
   Genes: FQU82_RS15270

296. CDP-diacylglycerol synthetase (n-C16:1) (rxn08310_c0), EC 2.7.7.41
   CTP + 1,2-dihexadec-9-enoyl-sn-glycerol 3-phosphate → PPi + H+ + CDP-1,2-dihexadec-9-enoylglycerol  (cytosol)
   Genes: FQU82_RS11725

297. enterochelin synthase (rxn13827_c0)
   3 (2,3-Dihydroxybenzoyl)adenylate + 3 (L-Seryl)adenylate ⇌ 6 AMP + 9 H+ + Enterobactin  (cytosol)
   Genes: WP_001093105.1

298. rxn04132 (rxn04132_c0)
   H2O + 5-Hydroxyisourate → CO2 + H+ + (R)-Allantoin  (cytosol)

299. rxn04133 (rxn04133_c0)
   H2O + 5-Hydroxyisourate → CO2 + H+ + Allantoin  (cytosol)

300. enterobactin Fe(III) binding (spontaneous) (rxn08502_e0)
   Enterobactin + fe3 → Fe-enterochlin  (extracellular)

301. DNA synthesis (rxn05294_c0)
   0.516638 dATP + 0.516638 dGTP + 0.516638 dCTP + 0.516638 TTP → DNA + 2.06655 PPi  (cytosol)
   Genes: WP_001007221.1 or WP_000084042.1 or (WP_000024269.1 and dnaA and (ssb or WP_002014678.1) and WP_001160989.1 and scpB and WP_000093732.1 and WP_000156648.1 and holA and WP_000116442.1 and FQU82_RS04225 and dnaN and WP_001239986.1 and FQU82_RS09480 and WP_000285283.1) or WP_001151590.1

302. mRNA synthesis (rxn05295_c0)
   0.524496 ATP + 0.644609 GTP + 0.400378 CTP + 0.432409 UTP → mRNA + 2.00189 PPi  (cytosol)
   Genes: (rpoB or rpoC) and WP_001240377.1 and rnc and rpoD and FQU82_RS17045 and (rpoB or rpoC) and nusA and WP_001043524.1

303. O-Succinylbenzoyl-CoA 1,4-dihydroxy-2-naphthoate-lyase (rxn02898_c0), EC 4.1.3.36
   Succinylbenzoyl-CoA → CoA + 1-4-Dihydroxy-2-naphthoate  (cytosol)

304. LPS heptose kinase I (LPS core synthesis) (rxn08708_c0)
   heptosyl-heptosyl-kdo2-lipidA + ATP → phospho-heptosyl-heptosyl-kdo2-lipidA + ADP + 4 H+  (cytosol)

305. heptosyltransferase III (LPS core synthesis) (rxn08712_c0)
   ADP-L-glycero-D-manno-heptose + phospho-heptosyl-heptosyl-kdo2-lipidA → ADP + heptosyl-phospho-heptosyl-heptosyl-kdo2-lipidA  (cytosol)

306. LPS heptose kinase II (LPS core synthesis) (rxn08709_c0)
   heptosyl-phospho-heptosyl-heptosyl-kdo2-lipidA + ATP → phospho-heptosyl-phospho-heptosyl-heptosyl-kdo2-lipidA + ADP + H+  (cytosol)

307. 3-deoxy-D-manno-octulosonic acid transferase III (LPS core biosynthesis) (rxn08954_c0)
   CMP-KDO + phospho-heptosyl-phospho-heptosyl-heptosyl-kdo2-lipidA → CMP + H+ + kdo-phospho-heptosyl-phospho-heptosyl-heptosyl-kdo2-lipidA  (cytosol)

308. rhamnosyltransferase I (LPS core biosynthesis) (rxn09225_c0)
   dTDP-rhamnose + kdo-phospho-heptosyl-phospho-heptosyl-heptosyl-kdo2-lipidA + 4 H+ → inner core oligosaccharide lipid A + dTDP  (cytosol)

309. glucosyltransferase I (LPS core synthesis) (rxn08618_c0)
   UDP-glucose + inner core oligosaccharide lipid A → UDP + 4 H+ + glucosyl-inner core oligosaccharide lipid A  (cytosol)

310. galactosyltransferase I (LPS core synthesis) (rxn08583_c0)
   glucosyl-inner core oligosaccharide lipid A + UDP-glucose → galactosyl-glucosyl-inner core oligosaccharide lipid A + UDP  (cytosol)

311. glucosyltransferase II (LPS core synthesis) (rxn08619_c0)
   UDP-glucose + galactosyl-glucosyl-inner core oligosaccharide lipid A → UDP + glucosyl-galactosyl-glucosyl-inner core oligosaccharide lipid A  (cytosol)

312. glucosyltransferase III (LPS core synthesis) (rxn08620_c0)
   glucosyl-galactosyl-glucosyl-inner core oligosaccharide lipid A + UDP-glucose → UDP + glucosyl-glucosyl-galactosyl-glucosyl-inner core oligosaccharide lipid A  (cytosol)

313. heptosyltransferase IV (LPS core synthesis) (rxn08713_c0)
   glucosyl-glucosyl-galactosyl-glucosyl-inner core oligosaccharide lipid A + ADP-L-glycero-D-manno-heptose → ADP + core oligosaccharide lipid A  (cytosol)

314. riboflavin synthase alpha chain (rxn11279_c0)
   5-Amino-6--5-phosphoribitylaminouracil + 4--1-D-Ribitylamino-5-aminouracil → Phosphate + 2 6-7-Dimethyl-8--1-D-ribityllumazine  (cytosol)

315. 3-oxoacyl-[acyl-carrier-protein] reductase (rxn12944_c0)
   NADPH + H+ + 3-oxohexadecanoyl-acp → 3-hydroxypalmitoyl-acp + NADP  (cytosol)

316. 3-hydroxyacyl-thioester dehydratase (rxn12994_c0)
   3-hydroxypalmitoyl-acp → H2O + (2E)-Hexadecenoyl-[acp]  (cytosol)

317. 3-oxoacyl-[acyl-carrier-protein] reductase (rxn12943_c0)
   NADPH + H+ + 3-oxotetradecanoyl-acp → 3-hydroxytetradecanoyl-acp + NADP  (cytosol)

318. 3-hydroxyacyl-[acyl-carrier-protein] dehydrase (rxn12934_c0)
   3-hydroxytetradecanoyl-acp → H2O + (2E)-Tetradecenoyl-[acp]  (cytosol)

319. 3-oxoacyl-[acyl-carrier-protein] reductase (rxn12942_c0)
   NADPH + H+ + 3-oxododecanoyl-acp → NADP + 3-hydroxydodecanoyl-acp  (cytosol)

320. 3-hydroxyacyl-[acyl-carrier-protein] dehydrase (rxn12932_c0)
   3-hydroxydodecanoyl-acp → H2O + (2E)-Dodecenoyl-[acp]  (cytosol)

321. 3-oxoacyl-[acyl-carrier-protein] reductase (rxn12941_c0)
   NADPH + H+ + 3-oxodecanoyl-acp → NADP + 3-hydroxydecanoyl-acp  (cytosol)

322. 3-hydroxyacyl-[acyl-carrier-protein] dehydrase (rxn12930_c0)
   3-hydroxydecanoyl-acp → H2O + (2E)-Decenoyl-[acp]  (cytosol)

323. 4-amino-2-methyl-5-phosphomethylpyrimidine synthetase (rxn10095_c0)
   H2O + AIR → 2 Formate + 4 H+ + 4-Amino-5-phosphomethyl-2-methylpyrimidine  (cytosol)

324. RXN-7678 (rxn30917_c0)
   Chlorophyll b + NADP → 7(1)-Hydroxychlorophyll a + NADPH + O2  (cytosol)

325. rxn47493_c0
   NH3 + phosphoribulosylformimino-AICAR-phosphate → H2O + H+ + D-erythro-imidazol-glycerol-phosphate + AICAR  (cytosol)

326. biotin-carboxyl-carrier-protein:carbon-dioxide ligase (ADP-forming) (rxn06672_c0), EC 6.3.4.14
   ATP + H2CO3 + Holo-[carboxylase] → ADP + Phosphate + H+ + Carboxybiotin-carboxyl-carrier protein  (cytosol)
   Genes: (WP_000354611.1 or WP_001091000.1) and (WP_001091000.1 or accC)

327. Acetyl-CoA:carbon-dioxide ligase (ADP-forming) (rxn06673_c0), EC 6.4.1.2
   Acetyl-CoA + Carboxybiotin-carboxyl-carrier protein → Malonyl-CoA + Holo-[carboxylase]  (cytosol)
   Genes: FQU82_RS03450 and accD

328. 3-(indol-3-yl)pyruvate:ferredoxin oxidoreductase (decarboxylating,CoA-indole-acetylating) (rxn07193_c0), EC 1.2.7.8
   CoA + Indolepyruvate + Oxidizedferredoxin ⇌ CO2 + S-2-(Indol-3-yl)acetyl-CoA + Reducedferredoxin  (cytosol)
   Genes: WP_001017562.1

329. Ferredoxin:NADP+ oxidoreductase (rxn05937_c0), EC 1.18.1.2
   NADP + H+ + Reducedferredoxin ⇌ NADPH + Oxidizedferredoxin  (cytosol)
   Genes: WP_000021172.1 or FQU82_RS13315

330. Ferredoxin:NADP+ oxidoreductase (rxn14159_c0), EC 1.18.1.2
   NADPH + 2 Oxidizedferredoxin → NADP + H+ + 2 Reducedferredoxin  (cytosol)
   Genes: WP_000021172.1 or FQU82_RS13315